Cardiolipin Biosynthesis CL(10:0/i-16:0/i-21:0/i-21:0) (SMP0181879, PW183571)

Organism: Homo sapiens
Category: Metabolite Pathway / Metabolic

Reactions among these elements
1. Dihydroxyacetone phosphate + NADH => Glycerol 3-phosphate + NAD; catalysed by Glycerol-3-phosphate dehydrogenase [NAD(+)], cytoplasmic (GPD1)
2. Decanoyl-CoA + Glycerol 3-phosphate => Coenzyme A + LysoPA(10:0/0:0); catalysed by Glycerol-3-phosphate acyltransferase (GPAM), glycerol-3-phosphate acyltransferase
3. LysoPA(10:0/0:0) + Isohexadecanoyl-CoA => Coenzyme A + PA(10:0/i-16:0); catalysed by 1-Acyl-sn-glycerol-3-phosphate acyltransferase epsilon

Proteins
Glycerol-3-phosphate dehydrogenase [NAD(+)], cytoplasmic (GPD1, P21695); 1-Acyl-sn-glycerol-3-phosphate acyltransferase epsilon (AGPAT5, Q9NUQ2); Phosphatidate cytidylyltransferase 2 (CDS2, O95674); CDP-diacylglycerol--glycerol-3-phosphate 3-phosphatidyltransferase, mitochondrial (PGS1, Q32NB8); Phosphatidylglycerophosphatase and protein-tyrosine phosphatase 1 (PTPMT1, Q8WUK0); Cardiolipin synthase (CRLS1, Q9UJA2); Glycerol-3-phosphate acyltransferase

Genes in the diagram
GPAM

Metabolites
CDP-DG(i-21:0/i-21:0); Coenzyme A; Cytidine monophosphate; Cytidine triphosphate; Decanoyl-CoA; Dihydroxyacetone phosphate; Glycerol 3-phosphate; Hydrogen Ion; Isohexadecanoyl-CoA; LysoPA(10:0/0:0); NAD; NADH; PA(10:0/i-16:0); PG(16:0/16:0); Phosphate; Pyrophosphate; Water

Description
Cardiolipin (CL) is an important component of the inner mitochondrial membrane where it constitutes about 20% of the total lipid composition. It is essential for the optimal function of numerous enzymes that are involved in mitochondrial energy metabolism (Wikipedia). Cardiolipin biosynthesis occurs mainly in the mitochondria, but there also exists an alternative synthesis route for CDP-diacylglycerol that takes place in the endoplasmic reticulum. This second route may supplement this pathway. All membrane-localized enzymes are coloured dark green in the image. First, dihydroxyacetone phosphate (or glycerone phosphate) from glycolysis is used by the cytosolic enzyme glycerol-3-phosphate dehydrogenase [NAD(+)] to synthesize sn-glycerol 3-phosphate. Second, the mitochondrial outer membrane enzyme glycerol-3-phosphate acyltransferase esterifies an acyl-group to the sn-1 position of sn-glycerol 3-phosphate to form 1-acyl-sn-glycerol 3-phosphate (lysophosphatidic acid or LPA). Third, the enzyme 1-acyl-sn-glycerol-3-phosphate acyltransferase converts LPA into phosphatidic acid (PA or 1,2-diacyl-sn-glycerol 3-phosphate) by esterifying an acyl-group to the sn-2 position of the glycerol backbone. PA is then transferred to the inner mitochondrial membrane to continue cardiolipin synthesis. Fourth, magnesium-dependent phosphatidate cytidylyltransferase catalyzes the conversion of PA into CDP-diacylglycerol. Fifth, CDP-diacylglycerol--glycerol-3-phosphate 3-phosphatidyltransferase synthesizes phosphatidylglycerophosphate (PGP). Sixth, phosphatidylglycerophosphatase and protein-tyrosine phosphatase dephosphorylates PGP to form phosphatidylglycerol (PG). Last, cardiolipin synthase catalyzes the synthesis of cardiolipin by transferring a phosphatidyl group from a second CDP-diacylglycerol to PG. It requires a divalent metal cation cofactor.

References
PMID 16678169, PMID 21173190, PMID 22409430, PMID 16460752, PMID 24549054, PMID 7772607, PMID 14702039, PMID 17974005